Cholesterol metabolism in Homo sapiens (part 1 of 3)
Subsystem of Model Exported from COBRA Toolbox (h-escoffier/MetabolicMediaLibrary), a genome-scale metabolic model of Homo sapiens. It holds 321 reactions and 37 genes.

1. Hydroxymethylglutaryl Coenzyme A Reductase (Ir), EC 1.1.1.88
   2 H+ + 2 NADPH + Hydroxymethylglutaryl Coenzyme A → 2 NADP+ + CoA + (R)-Mevalonate  (endoplasmic_reticulum)
   Genes: HMGCR
   Evidence: PMID 2991281
   Note: NCD ER version - NJ

2. Hydroxymethylglutaryl Coenzyme A Synthase (Ir), EC 4.1.3.5
   H2O + Acetyl Coenzyme A + Acetoacetyl Coenzyme A → H+ + CoA + Hydroxymethylglutaryl Coenzyme A  (cytoplasm)
   Genes: HMGCS1 or HMGCS1
   Evidence: PMID 1358203

3. (R)-Mevalonate:NADP+ Oxidoreductase (Coa Acylating), EC 1.1.1.34
   2 NADP+ + CoA + (R)-Mevalonate ⇌ 2 H+ + 2 NADPH + Hydroxymethylglutaryl Coenzyme A  (cytoplasm)
   Genes: HMGCR
   Evidence: PMID 10698924, 11108725, 12454262, 3745272, 3883347

4. Hydroxymethylglutaryl Coenzyme A Lyase, EC 4.1.3.4
   Hydroxymethylglutaryl Coenzyme A → Acetyl Coenzyme A + Acetoacetate  (peroxisome)
   Genes: HMGCL
   Evidence: PMID 11111079
   Note: TV NJ added peroxisomal version - see Olivier Biochimica et Biophysica Act 1529 (2000) 89-102

5. Acetyl Coenzyme A C-Acetyltransferase, EC 2.3.1.9
   2 Acetyl Coenzyme A → CoA + Acetoacetyl Coenzyme A  (peroxisome)
   Genes: KRT17
   Evidence: PMID 11108725
   Note: NCD NJ - added peroxisomal version

6. (S)-3-Hydroxy-3-Methylglutaryl Coenzyme A Acetoacetyl Coenzyme A-Lyase (Coa-Acetylating) Synthesis And Degradation of Ketone Bodies Valine, Leucine And Isoleucine Degradation, EC 2.3.3.10
   H+ + CoA + Hydroxymethylglutaryl Coenzyme A ⇌ Acetyl Coenzyme A + Acetoacetyl Coenzyme A + H2O  (peroxisome)
   Genes: HMGCS1
   Evidence: PMID 11087424, 11108725, 1358203, 7893153

7. Cholesterol Monooxygenase, EC 1.14.15.6
   Oxygen + H+ + NADPH + Cholesterol ⇌ H2O + NADP+ + 20-Hydroxycholesterol  (mitochondrion)
   Evidence: PMID 1525048
   Note: Acting on paired donors with incorporation of molecular oxygen With a reduced iron-sulfur protein as one donor, and incorporation of one atom of oxygen

8. Squalene Synthase, EC 2.5.1.21
   H+ + NADPH + 2 Farnesyl Diphosphate → NADP+ + 2 Diphosphate + Squalene  (endoplasmic_reticulum)
   Genes: FDFT1
   Evidence: PMID 1318747

9. Squalene Epoxidase, Endoplasmic Reticular (NADP), EC 1.14.99.7
   Oxygen + H+ + NADPH + Squalene → H2O + NADP+ + Squalene 2,3-Epoxide  (endoplasmic_reticulum)
   Genes: SQLE
   Evidence: PMID 1964954

10. Lanosterol Synthase, EC 5.4.99.7
   Squalene 2,3-Epoxide → Lanosterol  (endoplasmic_reticulum)
   Genes: LSS
   Evidence: PMID 17925399, 17925400, 18830876, 18830877
   Note: NCD ER version - NJ

11. Lanosterol, NADPH:Oxygen Oxidoreductase (14-Methyl Cleaving), EC 1.14.13.70
   3 Oxygen + 2 H+ + 3 NADPH + Lanosterol ⇌ 4 H2O + 3 NADP+ + 4,4-Dimethyl-5Alpha-Cholesta-8,14,24-Trien-3Beta-Ol + Formate  (endoplasmic_reticulum)
   Genes: CYP51A1
   Evidence: PMID 11969204, 7946524

12. C-14 Sterol Reductase, EC 1.3.1.70
   H+ + NADPH + 4,4-Dimethyl-5Alpha-Cholesta-8,14,24-Trien-3Beta-Ol → NADP+ + 14-Demethyllanosterol  (endoplasmic_reticulum)
   Genes: TM7SF2
   Evidence: PMID 16784888
   Note: NCD ER version NJ

13. C-4 Sterol Methyl Oxidase (4, 4-Dimethylzymosterol), EC 4.2.1.17
   3 Oxygen + 3 H+ + 3 NADPH + 14-Demethyllanosterol → 4 H2O + 3 NADP+ + 4Alpha-Methylzymosterol-4-Carboxylate  (endoplasmic_reticulum)
   Genes: MSMO1
   Note: EC 1.-.-.- NCD ER version NJ

14. C-3 Sterol Dehydrogenase (4-Methylzymosterol)
   NADP+ + 4Alpha-Methylzymosterol-4-Carboxylate → H+ + NADPH + CO2 + 3-Keto-4-Methylzymosterol  (endoplasmic_reticulum)
   Genes: NSDHL
   Evidence: PMID 10710235, 14506130
   Note: NCD ER version NJ

15. C-4 Methyl Sterol Oxidase
   Oxygen + NADP+ + 3-Keto-4-Methylzymosterol → H+ + NADPH + CO2 + Zymosterol Intermediate 2  (endoplasmic_reticulum)
   Genes: NSDHL

16. C-3 Sterol Keto Reductase (Zymosterol), EC 4.2.1.17
   H+ + NADPH + Zymosterol Intermediate 2 → NADP+ + Zymosterol  (endoplasmic_reticulum)
   Genes: HSD17B4
   Evidence: PMID 12829805

17. 24-Dehydrocholesterol Reductase [Precursor]
   Zymosterol + FADH2 → FAD + Cholesta-8(9)-En-3Beta-Ol  (endoplasmic_reticulum)
   Genes: DHCR24
   Evidence: PMID 17984220, 19520779, 19520780
   Note: lanosterol -> cholesterol pathway FAD known to be cofactor, other details missing NJ

18. 3-Beta-Hydroxysteroid-Delta (8), Delta (7)-Isomerase, EC 5.3.3.5
   Cholesta-8(9)-En-3Beta-Ol → 5Alpha-Cholest-7-En-3Beta-Ol  (endoplasmic_reticulum)
   Genes: EBP
   Evidence: PMID 10391219
   Note: involved in lanosterol -> cholesterol pathway NJ

19. Lathosterol Oxidase, EC 1.14.21.6
   Oxygen + H+ + NADPH + 5Alpha-Cholest-7-En-3Beta-Ol → Cholesta-5,7-Dien-3Beta-Ol + 2 H2O + NADP+  (endoplasmic_reticulum)
   Genes: SC5D or CYP7A1
   Evidence: PMID 10344195
   Note: lanosterol -> cholesterol pathway NJ

20. 7-Dehydrocholesterol Reductase, EC 1.3.1.21
   Cholesta-5,7-Dien-3Beta-Ol + H+ + NADPH → NADP+ + Cholesterol  (endoplasmic_reticulum)
   Genes: DHCR7
   Evidence: PMID 15670717

21. Sterol O-Acyltransferase (Acyl-Coenzyme A: Cholesterol Acyltransferase) 1, EC 2.4.99.9
   Cholesterol + R Group 1 Coenzyme A → CoA + Cholesterol Ester  (endoplasmic_reticulum)
   Genes: SOAT1
   Evidence: PMID 15850387, 8407899
   Note: SOAT11 and SOAT12 are templates, customized rxns can be formed particular ester moieties. NJ

22. Sterol O-Acyltransferase (Acyl-Coenzyme A: Cholesterol Acyltransferase) 1
   Cholesterol + R Group 2 Coenzyme A → CoA + Cholesterol Ester  (endoplasmic_reticulum)
   Genes: SOAT1
   Evidence: PMID 15850387, 8407899
   Note: SOAT11 and SOAT12 are templates, customized rxns can be formed particular ester moieties. NJ

23. Acyl Coenzyme A:Cholesterol O-Acyltransferase, EC 2.3.1.26
   Cholesterol + Lauroyl Coenzyme A → CoA + Cholest-5-En-3Beta-Yl Dodecanoate  (endoplasmic_reticulum)
   Genes: SOAT1 or SOAT2

24. HMR_3622, EC 5.3.3.8, 5.3.3.-
   Cholesterol Ester ⇌ 0.138 Cholest-5-En-3Beta-Yl Hexadecanoate + 0.0001 Cholest-5-En-3Beta-Yl (9Z-Hexadecenoate) + 0.0132 Cholest-5-En-3Beta-Yl Octadecanoate + 0.1958 Cholest-5-En-3B-Yl (9Z-Octadecenoate) + 0.5254 Cholest-5-En-3Beta-Yl (9Z,12Z-Octadecadienoate) + 0.0061 Cholest-5-En-3Beta-Yl (9Z,12Z,15Z-Octadecatrienoate) + 0.0001 Cholesterol-Ester-Gamma-Lin + 0.0518 Cholest-5-En-3Beta-Yl (5Z,8Z,11Z,14Z-Eicosatetraenoate) + 0.0001 Cholesterol-Ester-10,13,16,19-Docosa + 0.0001 Cholesterol-Ester-10,13,16-Docosa + 0.0001 Cholest-5-En-3B-Yl (9Z-Heptadecenoate) + 0.0001 Cholesterol-Ester-11,14,17-Eico + 0.0001 Cholest-5-En-3Beta-Yl (11Z,14Z-Eicosadienoate) + 0.0001 Cholesterol-Ester-11-Docose + 0.0001 Cholest-5-En-3Beta-Yl (11Z-Eicosenoate) + 0.0001 Cholesterol-Ester-12,15,18,21-Tetracosa + 0.0001 Cholesterol-Ester-13,16,19-Doco + 0.0001 Cholest-5-En-3Beta-Yl (13Z,16Z-Docosadienoate) + 0.0001 Cholest-5-En-3B-Yl (13Z-Docosenoate) + 0.0001 Cholesterol-Ester-13-Eicose + 0.0001 Cholesterol-Ester-13-Octade + 0.0001 Cholest-5-En-3Beta-Yl (15Z-Tetracosenoate) + 0.0041 Cholest-5-En-3Beta-Yl (4Z,7Z,10Z,13Z,16Z,19Z-Docosahexaenoate) + 0.0001 Cholesterol-Ester-4,7,10,13,16-Docosa + 0.0071 Cholest-5-En-3Beta-Yl (5Z,8Z,11Z,14Z,17Z-Eicosapentaenoate) + 0.0001 Cholesterol-Ester-5,8,11-Eico + 0.0001 Cholesterol-Ester-5-Tetra + 0.0001 Cholesterol-Ester-6,9,12,15,18,21-Tetra + 0.0001 Cholesterol-Ester-6,9,12,15,18-Tetraco + 0.0001 Cholesterol-Ester-6,9,12,15-Octa + 0.0001 Cholesterol-Ester-6,9-Octa + 0.0001 Cholest-5-En-3Beta-Yl (7Z,10Z,13Z,16Z,19Z-Docosapentaenoate) + 0.0001 Cholest-5-En-3Beta-Yl (7Z,10Z,13Z,16Z-Docosatetraenoate) + 0.0406 Cholesterol-Ester-7-Hexa + 0.0001 Cholesterol-Ester-7-Octade + 0.0001 Cholesterol-Ester-7-Tetrade + 0.0001 Cholesterol-Ester-8,11,14,17-Eico + 0.0001 Cholesterol-Ester-8,11-Eico + 0.0001 Cholesterol-Ester-9,12,15,18,21-Tetra + 0.0001 Cholesterol-Ester-9,12,15,18-Tetraco + 0.0001 Cholesterol-Ester-9-Eicose + 0.0001 Cholesterol-Ester-9-Heptade + 0.0001 Cholesterol-Ester-9-Octa + 0.0001 Cholest-5-En-3B-Yl (9Z-Tetradecenoate) + 0.0001 Cholesterol-Ester-Cis-Vac + 0.005 Cholest-5-En-3Beta-Yl (8Z,11Z,14Z-Eicosatrienoate) + 0.0001 Cholest-5-En-3Beta-Yl Docosanoate + 0.0001 Cholest-5-En-3Beta-Yl Eicosanoate + 0.0001 Cholesterol-Ester-Heneico + 0.0001 Cholest-5-En-3B-Yl (Heptadecanoate) + 0.0001 Cholesterol-Ester-Hexacosa + 0.0001 Cholesterol-Ester-Hexecose + 0.0001 Cholest-5-En-3Beta-Yl Dodecanoate + 0.0081 Cholest-5-En-3Beta-Yl Tetradecanoate + 0.0001 Cholest-5-En-3Beta-Yl Nonadecanoate + 0.0001 Cholest-5-En-3B-Yl (Pentadecanoate) + 0.0001 Cholesterol-Ester-Tetraco + 0.0001 Cholesterol-Ester-Trico + 0.0001 Cholesterol-Ester-Tridec  (endoplasmic_reticulum)

25. Steryl-Ester Acylhydrolase, EC 3.1.1.13
   H2O + Cholesterol-Ester-10,13,16,19-Docosa → H+ + Cholesterol + 10Z,13Z,16Z,19Z-Docosatetraenoic Acid  (endoplasmic_reticulum)
   Genes: LIPA or CEL

26. Acyl Coenzyme A:Cholesterol O-Acyltransferase, EC 2.3.1.26
   Cholesterol + Tridecanoyl Coenzyme A → CoA + Cholesterol-Ester-Tridec  (endoplasmic_reticulum)
   Genes: SOAT1 or SOAT2

27. Steryl-Ester Acylhydrolase, EC 3.1.1.13
   H2O + Cholesterol-Ester-Tridec → H+ + Cholesterol + Tridecanoic Acid  (endoplasmic_reticulum)
   Genes: LIPA or CEL

28. Acyl Coenzyme A:Cholesterol O-Acyltransferase, EC 2.3.1.26
   Cholesterol + Myristoyl Coenzyme A → CoA + Cholest-5-En-3Beta-Yl Tetradecanoate  (endoplasmic_reticulum)
   Genes: SOAT1 or SOAT2

29. Steryl-Ester Acylhydrolase, EC 3.1.1.13
   H2O + Cholest-5-En-3Beta-Yl Tetradecanoate → H+ + Cholesterol + Tetradecanoic Acid  (endoplasmic_reticulum)
   Genes: LIPA or CEL

30. Acyl Coenzyme A:Cholesterol O-Acyltransferase, EC 2.3.1.26
   Cholesterol + 9E-Tetradecenoyl Coenzyme A → CoA + Cholest-5-En-3B-Yl (9Z-Tetradecenoate)  (endoplasmic_reticulum)
   Genes: SOAT1 or SOAT2

31. Steryl-Ester Acylhydrolase, EC 3.1.1.13
   H2O + Cholest-5-En-3B-Yl (9Z-Tetradecenoate) → H+ + Cholesterol + 9E-Tetradecenoic Acid (N-C14:1)  (endoplasmic_reticulum)
   Genes: LIPA or CEL

32. Acyl Coenzyme A:Cholesterol O-Acyltransferase, EC 2.3.1.26
   Cholesterol + Cis-Myrist-7-Enoyl Coenzyme A → CoA + Cholesterol-Ester-7-Tetrade  (endoplasmic_reticulum)
   Genes: SOAT1 or SOAT2

33. Steryl-Ester Acylhydrolase, EC 3.1.1.13
   H2O + Cholesterol-Ester-7-Tetrade → H+ + Cholesterol + 7Z-Tetradecenoic Acid  (endoplasmic_reticulum)
   Genes: LIPA or CEL

34. Acyl Coenzyme A:Cholesterol O-Acyltransferase, EC 2.3.1.26
   Cholesterol + 5Z-Tetradecenoyl Coenzyme A → CoA + Cholesterol-Ester-5-Tetra  (endoplasmic_reticulum)
   Genes: SOAT1 or SOAT2

35. Steryl-Ester Acylhydrolase, EC 3.1.1.13
   H2O + Cholesterol-Ester-5-Tetra → H+ + Cholesterol + 5Z-Tetradecenoic Acid  (endoplasmic_reticulum)
   Genes: LIPA or CEL

36. Acyl Coenzyme A:Cholesterol O-Acyltransferase, EC 2.3.1.26
   Cholesterol + Pentadecanoyl Coenzyme A → CoA + Cholest-5-En-3B-Yl (Pentadecanoate)  (endoplasmic_reticulum)
   Genes: SOAT1 or SOAT2

37. Steryl-Ester Acylhydrolase, EC 3.1.1.13
   H2O + Cholest-5-En-3B-Yl (Pentadecanoate) → H+ + Cholesterol + Pentadecanoic Acid  (endoplasmic_reticulum)
   Genes: LIPA or CEL

38. Acyl Coenzyme A:Cholesterol O-Acyltransferase, EC 2.3.1.26
   Cholesterol + 7Z-Hexadecenoyl Coenzyme A → CoA + Cholesterol-Ester-7-Hexa  (endoplasmic_reticulum)
   Genes: SOAT1 or SOAT2

39. Steryl-Ester Acylhydrolase, EC 3.1.1.13
   H2O + Cholesterol-Ester-7-Hexa → H+ + Cholesterol + 7Z-Hexadecenoic Acid  (endoplasmic_reticulum)
   Genes: LIPA or CEL

40. Acyl Coenzyme A:Cholesterol O-Acyltransferase, EC 2.3.1.26
   Cholesterol + Heptadecanoyl Coenzyme A → CoA + Cholest-5-En-3B-Yl (Heptadecanoate)  (endoplasmic_reticulum)
   Genes: SOAT1 or SOAT2

41. Steryl-Ester Acylhydrolase, EC 3.1.1.13
   H2O + Cholest-5-En-3B-Yl (Heptadecanoate) → H+ + Cholesterol + Margaric Acid  (endoplasmic_reticulum)
   Genes: LIPA or CEL

42. Acyl Coenzyme A:Cholesterol O-Acyltransferase, EC 2.3.1.26
   Cholesterol + 10Z-Heptadecenoyl Coenzyme A → CoA + Cholest-5-En-3B-Yl (9Z-Heptadecenoate)  (endoplasmic_reticulum)
   Genes: SOAT1 or SOAT2

43. Steryl-Ester Acylhydrolase, EC 3.1.1.13
   H2O + Cholest-5-En-3B-Yl (9Z-Heptadecenoate) → H+ + Cholesterol + 10Z-Heptadecenoic Acid  (endoplasmic_reticulum)
   Genes: LIPA or CEL

44. Acyl Coenzyme A:Cholesterol O-Acyltransferase, EC 2.3.1.26
   Cholesterol + 9Z-Heptadecenoyl Coenzyme A → CoA + Cholesterol-Ester-9-Heptade  (endoplasmic_reticulum)
   Genes: SOAT1 or SOAT2

45. Steryl-Ester Acylhydrolase, EC 3.1.1.13
   H2O + Cholesterol-Ester-9-Heptade → H+ + Cholesterol + 9Z-Heptadecenoic Acid  (endoplasmic_reticulum)
   Genes: LIPA or CEL

46. Acyl Coenzyme A:Cholesterol O-Acyltransferase, EC 2.3.1.26
   Cholesterol + 13Z-Octadecenoyl Coenzyme A → CoA + Cholesterol-Ester-13-Octade  (endoplasmic_reticulum)
   Genes: SOAT1 or SOAT2

47. Steryl-Ester Acylhydrolase, EC 3.1.1.13
   H2O + Cholesterol-Ester-13-Octade → H+ + Cholesterol + 13Z-Octadecenoic Acid  (endoplasmic_reticulum)
   Genes: LIPA or CEL

48. Acyl Coenzyme A:Cholesterol O-Acyltransferase, EC 2.3.1.26
   Cholesterol + 11Z-Octadecenoyl Coenzyme A → CoA + Cholesterol-Ester-Cis-Vac  (endoplasmic_reticulum)
   Genes: SOAT1 or SOAT2

49. Steryl-Ester Acylhydrolase, EC 3.1.1.13
   H2O + Cholesterol-Ester-Cis-Vac → H+ + Cholesterol + Vaccenic Acid  (endoplasmic_reticulum)
   Genes: LIPA or CEL

50. Acyl Coenzyme A:Cholesterol O-Acyltransferase, EC 2.3.1.26
   Cholesterol + 9E-Octadecenoic Acid → CoA + Cholesterol-Ester-9-Octa  (endoplasmic_reticulum)
   Genes: SOAT1 or SOAT2

51. Steryl-Ester Acylhydrolase, EC 3.1.1.13
   H2O + Cholesterol-Ester-9-Octa → H+ + Cholesterol + (9E)-Octadecenoic Acid  (endoplasmic_reticulum)
   Genes: LIPA or CEL

52. Acyl Coenzyme A:Cholesterol O-Acyltransferase, EC 2.3.1.26
   Cholesterol + 7Z-Octadecenoyl Coenzyme A → CoA + Cholesterol-Ester-7-Octade  (endoplasmic_reticulum)
   Genes: SOAT1 or SOAT2

53. Steryl-Ester Acylhydrolase, EC 3.1.1.13
   H2O + Cholesterol-Ester-7-Octade → H+ + Cholesterol + 7Z-Octadecenoic Acid  (endoplasmic_reticulum)
   Genes: LIPA or CEL

54. Acyl Coenzyme A:Cholesterol O-Acyltransferase, EC 2.3.1.26
   Cholesterol + (6Z,9Z)-Octadecadienoyl Coenzyme A → CoA + Cholesterol-Ester-6,9-Octa  (endoplasmic_reticulum)
   Genes: SOAT1 or SOAT2

55. Steryl-Ester Acylhydrolase, EC 3.1.1.13
   H2O + Cholesterol-Ester-6,9-Octa → H+ + Cholesterol + Linoelaidic Acid (All Trans C18:2)  (endoplasmic_reticulum)
   Genes: LIPA or CEL

56. Acyl Coenzyme A:Cholesterol O-Acyltransferase, EC 2.3.1.26
   Cholesterol + Nonadecanoyl Coenzyme A → CoA + Cholest-5-En-3Beta-Yl Nonadecanoate  (endoplasmic_reticulum)
   Genes: SOAT1 or SOAT2

57. Steryl-Ester Acylhydrolase, EC 3.1.1.13
   H2O + Cholest-5-En-3Beta-Yl Nonadecanoate → H+ + Cholesterol + Nonadecanoic Acid  (endoplasmic_reticulum)
   Genes: LIPA or CEL

58. Acyl Coenzyme A:Cholesterol O-Acyltransferase, EC 2.3.1.26
   Cholesterol + Arachidoyl Coenzyme A → CoA + Cholest-5-En-3Beta-Yl Eicosanoate  (endoplasmic_reticulum)
   Genes: SOAT1 or SOAT2

59. Steryl-Ester Acylhydrolase, EC 3.1.1.13
   H2O + Cholest-5-En-3Beta-Yl Eicosanoate → H+ + Cholesterol + Arachidic Acid  (endoplasmic_reticulum)
   Genes: LIPA or CEL

60. Acyl Coenzyme A:Cholesterol O-Acyltransferase, EC 2.3.1.26
   Cholesterol + 13Z-Eicosenoyl Coenzyme A → CoA + Cholesterol-Ester-13-Eicose  (endoplasmic_reticulum)
   Genes: SOAT1 or SOAT2

61. Steryl-Ester Acylhydrolase, EC 3.1.1.13
   H2O + Cholesterol-Ester-13-Eicose → H+ + Cholesterol + 13Z-Eicosenoic Acid  (endoplasmic_reticulum)
   Genes: LIPA or CEL

62. Acyl Coenzyme A:Cholesterol O-Acyltransferase, EC 2.3.1.26
   Cholesterol + 11Z-Eicosenoyl Coenzyme A → CoA + Cholest-5-En-3Beta-Yl (11Z-Eicosenoate)  (endoplasmic_reticulum)
   Genes: SOAT1 or SOAT2

63. Steryl-Ester Acylhydrolase, EC 3.1.1.13
   H2O + Cholest-5-En-3Beta-Yl (11Z-Eicosenoate) → H+ + Cholesterol + 11-Cis-Eicosenoate  (endoplasmic_reticulum)
   Genes: LIPA or CEL

64. Acyl Coenzyme A:Cholesterol O-Acyltransferase, EC 2.3.1.26
   Cholesterol + 9Z-Eicosenoyl Coenzyme A → CoA + Cholesterol-Ester-9-Eicose  (endoplasmic_reticulum)
   Genes: SOAT1 or SOAT2

65. Steryl-Ester Acylhydrolase, EC 3.1.1.13
   H2O + Cholesterol-Ester-9-Eicose → H+ + Cholesterol + 9Z-Eicosenoic Acid  (endoplasmic_reticulum)
   Genes: LIPA or CEL

66. Acyl Coenzyme A:Cholesterol O-Acyltransferase, EC 2.3.1.26
   Cholesterol + 8Z,11Z-Eicosadienoyl Coenzyme A → CoA + Cholesterol-Ester-8,11-Eico  (endoplasmic_reticulum)
   Genes: SOAT1 or SOAT2

67. Steryl-Ester Acylhydrolase, EC 3.1.1.13
   H2O + Cholesterol-Ester-8,11-Eico → H+ + Cholesterol + 8Z,11Z-Eicosadienoic Acid  (endoplasmic_reticulum)
   Genes: LIPA or CEL

68. Acyl Coenzyme A:Cholesterol O-Acyltransferase, EC 2.3.1.26
   Cholesterol + 5Z,8Z,11Z-Eicosatrienoyl Coenzyme A → CoA + Cholesterol-Ester-5,8,11-Eico  (endoplasmic_reticulum)
   Genes: SOAT1 or SOAT2

69. Steryl-Ester Acylhydrolase, EC 3.1.1.13
   H2O + Cholesterol-Ester-5,8,11-Eico → Cholesterol + 5Z,8Z,11Z-Eicosatrienoic Acid  (endoplasmic_reticulum)
   Genes: LIPA or CEL

70. Acyl Coenzyme A:Cholesterol O-Acyltransferase, EC 2.3.1.26
   Cholesterol + Heneicosanoyl Coenzyme A → CoA + Cholesterol-Ester-Heneico  (endoplasmic_reticulum)
   Genes: SOAT1 or SOAT2

71. Steryl-Ester Acylhydrolase, EC 3.1.1.13
   H2O + Cholesterol-Ester-Heneico → H+ + Cholesterol + Heneicosanoic Acid  (endoplasmic_reticulum)
   Genes: LIPA or CEL

72. Acyl Coenzyme A:Cholesterol O-Acyltransferase, EC 2.3.1.26
   Cholesterol + Docosanoyl Coenzyme A → CoA + Cholest-5-En-3Beta-Yl Docosanoate  (endoplasmic_reticulum)
   Genes: SOAT1 or SOAT2

73. Steryl-Ester Acylhydrolase, EC 3.1.1.13
   H2O + Cholest-5-En-3Beta-Yl Docosanoate → H+ + Cholesterol + Docosanoic Acid  (endoplasmic_reticulum)
   Genes: LIPA or CEL

74. Acyl Coenzyme A:Cholesterol O-Acyltransferase, EC 2.3.1.26
   Cholesterol + Docosenoyl Coenzyme A → CoA + Cholest-5-En-3B-Yl (13Z-Docosenoate)  (endoplasmic_reticulum)
   Genes: SOAT1 or SOAT2

75. Steryl-Ester Acylhydrolase, EC 3.1.1.13
   H2O + Cholest-5-En-3B-Yl (13Z-Docosenoate) → H+ + Cholesterol + 13-Docosenoate  (endoplasmic_reticulum)
   Genes: LIPA or CEL

76. Acyl Coenzyme A:Cholesterol O-Acyltransferase, EC 2.3.1.26
   Cholesterol + 11Z-Docosenoyl Coenzyme A → CoA + Cholesterol-Ester-11-Docose  (endoplasmic_reticulum)
   Genes: SOAT1 or SOAT2

77. Steryl-Ester Acylhydrolase, EC 3.1.1.13
   H2O + Cholesterol-Ester-11-Docose → H+ + Cholesterol + 11Z-Docosenoic Acid  (endoplasmic_reticulum)
   Genes: LIPA or CEL

78. Acyl Coenzyme A:Cholesterol O-Acyltransferase, EC 2.3.1.26
   Cholesterol + Tricosanoyl Coenzyme A → CoA + Cholesterol-Ester-Trico  (endoplasmic_reticulum)
   Genes: SOAT1 or SOAT2

79. Steryl-Ester Acylhydrolase, EC 3.1.1.13
   H2O + Cholesterol-Ester-Trico → H+ + Cholesterol + Tricosanoic Acid  (endoplasmic_reticulum)
   Genes: LIPA or CEL

80. Acyl Coenzyme A:Cholesterol O-Acyltransferase, EC 2.3.1.26
   Cholesterol + Tetracosanoyl Coenzyme A → CoA + Cholesterol-Ester-Tetraco  (endoplasmic_reticulum)
   Genes: SOAT1 or SOAT2

81. Steryl-Ester Acylhydrolase, EC 3.1.1.13
   H2O + Cholesterol-Ester-Tetraco → H+ + Cholesterol + Lignocerate  (endoplasmic_reticulum)
   Genes: LIPA or CEL

82. Acyl Coenzyme A:Cholesterol O-Acyltransferase, EC 2.3.1.26
   Cholesterol + Cis-15-Tetracosenoyl Coenzyme A → CoA + Cholest-5-En-3Beta-Yl (15Z-Tetracosenoate)  (endoplasmic_reticulum)
   Genes: SOAT1 or SOAT2

83. Steryl-Ester Acylhydrolase, EC 3.1.1.13
   H2O + Cholest-5-En-3Beta-Yl (15Z-Tetracosenoate) → H+ + Cholesterol + Nervonic Acid  (endoplasmic_reticulum)
   Genes: LIPA or CEL

84. Acyl Coenzyme A:Cholesterol O-Acyltransferase, EC 2.3.1.26
   Cholesterol + Hexacosanoyl Coenzyme A → CoA + Cholesterol-Ester-Hexacosa  (endoplasmic_reticulum)
   Genes: SOAT1 or SOAT2

85. Steryl-Ester Acylhydrolase, EC 3.1.1.13
   H2O + Cholesterol-Ester-Hexacosa → H+ + Cholesterol + Cerotic Acid  (endoplasmic_reticulum)
   Genes: LIPA or CEL

86. Acyl Coenzyme A:Cholesterol O-Acyltransferase, EC 2.3.1.26
   Cholesterol + 17Z-Hexacosenoyl Coenzyme A → CoA + Cholesterol-Ester-Hexecose  (endoplasmic_reticulum)
   Genes: SOAT1 or SOAT2

87. Steryl-Ester Acylhydrolase, EC 3.1.1.13
   H2O + Cholesterol-Ester-Hexecose → H+ + Cholesterol + 17Z-Hexacosenoic Acid  (endoplasmic_reticulum)
   Genes: LIPA or CEL

88. Acyl Coenzyme A:Cholesterol O-Acyltransferase, EC 2.3.1.26
   Cholesterol + Stearidonoyl Coenzyme A → CoA + Cholesterol-Ester-6,9,12,15-Octa  (endoplasmic_reticulum)
   Genes: SOAT1 or SOAT2

89. Steryl-Ester Acylhydrolase, EC 3.1.1.13
   H2O + Cholesterol-Ester-6,9,12,15-Octa → H+ + Cholesterol + Stearidonic Acid C18:4, N-3  (endoplasmic_reticulum)
   Genes: LIPA or CEL

90. Acyl Coenzyme A:Cholesterol O-Acyltransferase, EC 2.3.1.26
   Cholesterol + (8Z,11Z,14Z,17Z)-Eicosatetraenoyl Coenzyme A → CoA + Cholesterol-Ester-8,11,14,17-Eico  (endoplasmic_reticulum)
   Genes: SOAT1 or SOAT2

91. Steryl-Ester Acylhydrolase, EC 3.1.1.13
   H2O + Cholesterol-Ester-8,11,14,17-Eico → H+ + Cholesterol + Omega-3-Arachidonic Acid  (endoplasmic_reticulum)
   Genes: LIPA or CEL

92. Acyl Coenzyme A:Cholesterol O-Acyltransferase, EC 2.3.1.26
   Cholesterol + Eicosa-5,8,11,14,17-All-Cis-Pentaenoyl Coenzyme A → CoA + Cholest-5-En-3Beta-Yl (5Z,8Z,11Z,14Z,17Z-Eicosapentaenoate)  (endoplasmic_reticulum)
   Genes: SOAT1 or SOAT2

93. Steryl-Ester Acylhydrolase, EC 3.1.1.13
   H2O + Cholest-5-En-3Beta-Yl (5Z,8Z,11Z,14Z,17Z-Eicosapentaenoate) → H+ + Cholesterol + Timnodonic Acid C20:5, N-3  (endoplasmic_reticulum)
   Genes: LIPA or CEL

94. Acyl Coenzyme A:Cholesterol O-Acyltransferase, EC 2.3.1.26
   Cholesterol + Docosa-7,10,13,16,19-All-Cis-Pentaenoyl Coenzyme A → CoA + Cholest-5-En-3Beta-Yl (7Z,10Z,13Z,16Z,19Z-Docosapentaenoate)  (endoplasmic_reticulum)
   Genes: SOAT1 or SOAT2

95. Steryl-Ester Acylhydrolase, EC 3.1.1.13
   H2O + Cholest-5-En-3Beta-Yl (7Z,10Z,13Z,16Z,19Z-Docosapentaenoate) → H+ + Cholesterol + Docosapentaenoic Acid  (endoplasmic_reticulum)
   Genes: LIPA or CEL

96. Acyl Coenzyme A:Cholesterol O-Acyltransferase, EC 2.3.1.26
   Cholesterol + (9Z,12Z,15Z,18Z,21Z)-Tetracosapentaenoyl Coenzyme A → CoA + Cholesterol-Ester-9,12,15,18,21-Tetra  (endoplasmic_reticulum)
   Genes: SOAT1 or SOAT2

97. Steryl-Ester Acylhydrolase, EC 3.1.1.13
   H2O + Cholesterol-Ester-9,12,15,18,21-Tetra → H+ + Cholesterol + 9Z,12Z,15Z,18Z,21Z-Tetracosapentaenoic Acid  (endoplasmic_reticulum)
   Genes: LIPA or CEL

98. Acyl Coenzyme A:Cholesterol O-Acyltransferase, EC 2.3.1.26
   Cholesterol + Tetracosa-6,9,12,15,18,21-All-Cis-Hexaenoyl Coenzyme A → CoA + Cholesterol-Ester-6,9,12,15,18,21-Tetra  (endoplasmic_reticulum)
   Genes: SOAT1 or SOAT2

99. Steryl-Ester Acylhydrolase, EC 3.1.1.13
   H2O + Cholesterol-Ester-6,9,12,15,18,21-Tetra → H+ + Cholesterol + 6Z,9Z,12Z,15Z,18Z,21Z-Tetracosahexaenoic Acid  (endoplasmic_reticulum)
   Genes: LIPA or CEL

100. Acyl Coenzyme A:Cholesterol O-Acyltransferase, EC 2.3.1.26
   Cholesterol + Cervonyl Coenzyme A → CoA + Cholest-5-En-3Beta-Yl (4Z,7Z,10Z,13Z,16Z,19Z-Docosahexaenoate)  (endoplasmic_reticulum)
   Genes: SOAT1 or SOAT2

101. Steryl-Ester Acylhydrolase, EC 3.1.1.13
   H2O + Cholest-5-En-3Beta-Yl (4Z,7Z,10Z,13Z,16Z,19Z-Docosahexaenoate) → H+ + Cholesterol + Cervonic Acid, C22:6 N-3  (endoplasmic_reticulum)
   Genes: LIPA or CEL

102. Acyl Coenzyme A:Cholesterol O-Acyltransferase, EC 2.3.1.26
   Cholesterol + 11Z,14Z,17Z-Eicosatrienoyl Coenzyme A → CoA + Cholesterol-Ester-11,14,17-Eico  (endoplasmic_reticulum)
   Genes: SOAT1 or SOAT2

103. Steryl-Ester Acylhydrolase, EC 3.1.1.13
   H2O + Cholesterol-Ester-11,14,17-Eico → H+ + Cholesterol + 11Z,14Z,17Z-Eicosatrienoic Acid  (endoplasmic_reticulum)
   Genes: LIPA or CEL

104. Acyl Coenzyme A:Cholesterol O-Acyltransferase, EC 2.3.1.26
   Cholesterol + 13Z,16Z,19Z-Docosatrienoyl Coenzyme A → CoA + Cholesterol-Ester-13,16,19-Doco  (endoplasmic_reticulum)
   Genes: SOAT1 or SOAT2

105. Steryl-Ester Acylhydrolase, EC 3.1.1.13
   H2O + Cholesterol-Ester-13,16,19-Doco → H+ + Cholesterol + 13Z,16Z,19Z-Docosatrienoic Acid  (endoplasmic_reticulum)
   Genes: LIPA or CEL

106. Acyl Coenzyme A:Cholesterol O-Acyltransferase, EC 2.3.1.26
   Cholesterol + 10Z,13Z,16Z,19Z-Docosatetraenoyl Coenzyme A → CoA + Cholesterol-Ester-10,13,16,19-Docosa  (endoplasmic_reticulum)
   Genes: SOAT1 or SOAT2

107. Acyl Coenzyme A:Cholesterol O-Acyltransferase, EC 2.3.1.26
   Cholesterol + 12Z,15Z,18Z,21Z-Tetracosatetraenoyl Coenzyme A → CoA + Cholesterol-Ester-12,15,18,21-Tetracosa  (endoplasmic_reticulum)
   Genes: SOAT1 or SOAT2

108. Steryl-Ester Acylhydrolase, EC 3.1.1.13
   H2O + Cholesterol-Ester-12,15,18,21-Tetracosa → H+ + Cholesterol + 12Z,15Z,18Z,21Z-Tetracosatetraenoic Acid  (endoplasmic_reticulum)
   Genes: LIPA or CEL

109. Acyl Coenzyme A:Cholesterol O-Acyltransferase, EC 2.3.1.26
   Cholesterol + Dihomo-Gamma-Linolenyl Coenzyme A → CoA + Cholest-5-En-3Beta-Yl (8Z,11Z,14Z-Eicosatrienoate)  (endoplasmic_reticulum)
   Genes: SOAT1 or SOAT2

110. Steryl-Ester Acylhydrolase, EC 3.1.1.13
   H2O + Cholest-5-En-3Beta-Yl (8Z,11Z,14Z-Eicosatrienoate) → H+ + Cholesterol + Dihomo-Gamma-Linolenate  (endoplasmic_reticulum)
   Genes: LIPA or CEL

111. Acyl Coenzyme A:Cholesterol O-Acyltransferase, EC 2.3.1.26
   Cholesterol + Adrenoyl Coenzyme A → CoA + Cholest-5-En-3Beta-Yl (7Z,10Z,13Z,16Z-Docosatetraenoate)  (endoplasmic_reticulum)
   Genes: SOAT1 or SOAT2

112. Steryl-Ester Acylhydrolase, EC 3.1.1.13
   H2O + Cholest-5-En-3Beta-Yl (7Z,10Z,13Z,16Z-Docosatetraenoate) → H+ + Cholesterol + Adrenic Acid  (endoplasmic_reticulum)
   Genes: LIPA or CEL

113. Acyl Coenzyme A:Cholesterol O-Acyltransferase, EC 2.3.1.26
   Cholesterol + (9Z,12Z,15Z,18Z)-Tetracosatetraenoyl Coenzyme A → CoA + Cholesterol-Ester-9,12,15,18-Tetraco  (endoplasmic_reticulum)
   Genes: SOAT1 or SOAT2

114. Steryl-Ester Acylhydrolase, EC 3.1.1.13
   H2O + Cholesterol-Ester-9,12,15,18-Tetraco → H+ + Cholesterol + 9Z,12Z,15Z,18Z-Tetracosatetraenoic Acid  (endoplasmic_reticulum)
   Genes: LIPA or CEL

115. Acyl Coenzyme A:Cholesterol O-Acyltransferase, EC 2.3.1.26
   Cholesterol + Tetracosa-6,9,12,15,18-All-Cis-Pentaenoyl Coenzyme A → CoA + Cholesterol-Ester-6,9,12,15,18-Tetraco  (endoplasmic_reticulum)
   Genes: SOAT1 or SOAT2

116. Steryl-Ester Acylhydrolase, EC 3.1.1.13
   H2O + Cholesterol-Ester-6,9,12,15,18-Tetraco → H+ + Cholesterol + 6Z,9Z,12Z,15Z,18Z-Tetracosapentaenoic Acid  (endoplasmic_reticulum)
   Genes: LIPA or CEL

117. Acyl Coenzyme A:Cholesterol O-Acyltransferase, EC 2.3.1.26
   Cholesterol + (4Z,7Z,10Z,13Z,16Z)-Docosapentaenoyl Coenzyme A → CoA + Cholesterol-Ester-4,7,10,13,16-Docosa  (endoplasmic_reticulum)
   Genes: SOAT1 or SOAT2